Andres (Talon-Jost/SynCom): stearate biosynthesis III (fungi)
Organism: an organism or community that the file does not name
42 reactions and 35 genes.

1. Palmitoyl-CoA hydrolase, EC 3.1.2.2
   H2O + Palmitoyl-CoA => H+ + CoA + Palmitate  (cytosol)

2. Butyryl-[acyl-carrier protein]:malonyl-CoA C-acyltransferase(decarboxylating, oxoacyl- and enoyl-reducing), EC 2.3.1.86
   H+ + NADH + But-2-enoyl-[acyl-carrier protein] => NAD + Butyryl-ACP  (cytosol)
   Genes: gnl_DSMZ_unitig_0_quiver_consensus_2598392_2596794 or gnl_DSMZ_unitig_0_quiver_consensus_2883828_2885018 or gnl_DSMZ_unitig_0_quiver_consensus_3470051_3471631 or gnl_DSMZ_unitig_0_quiver_consensus_4185976_4184468 or gnl_DSMZ_unitig_0_quiver_consensus_4565180_4563594 or gnl_DSMZ_unitig_0_quiver_consensus_5260070_5258406 or gnl_DSMZ_unitig_0_quiver_consensus_5873916_5872237 or gnl_DSMZ_unitig_0_quiver_consensus_835956_836534

3. butyryl-[acyl-carrier protein]:malonyl-[acyl-carrier-protein] C-acyltransferase (decarboxylating), EC 2.3.1.86
   H+ + Butyryl-ACP + Malonyl-acyl-carrierprotein- => CO2 + 3-Oxohexanoyl-[acp] + ACP  (cytosol)
   Genes: gnl_DSMZ_unitig_0_quiver_consensus_1908170_1906956 or gnl_DSMZ_unitig_0_quiver_consensus_1968596_1969837 or gnl_DSMZ_unitig_0_quiver_consensus_2598392_2596794 or gnl_DSMZ_unitig_0_quiver_consensus_3470051_3471631 or gnl_DSMZ_unitig_0_quiver_consensus_3985814_3987070 or gnl_DSMZ_unitig_0_quiver_consensus_4185976_4184468 or gnl_DSMZ_unitig_0_quiver_consensus_4565180_4563594 or gnl_DSMZ_unitig_0_quiver_consensus_5260070_5258406 or gnl_DSMZ_unitig_0_quiver_consensus_545906_544686 or gnl_DSMZ_unitig_0_quiver_consensus_5873916_5872237 or gnl_DSMZ_unitig_0_quiver_consensus_835956_836534

4. (3R)-3-Hydroxyhexanoyl-[acyl-carrier-protein]:NADP+ oxidoreductase, EC 2.3.1.86
   NADP + D-3-Hydroxyhexanoyl-[acp] <=> H+ + NADPH + 3-Oxohexanoyl-[acp]  (cytosol)
   Genes: gnl_DSMZ_unitig_0_quiver_consensus_1967312_1968049 or gnl_DSMZ_unitig_0_quiver_consensus_2598392_2596794 or gnl_DSMZ_unitig_0_quiver_consensus_3470051_3471631 or gnl_DSMZ_unitig_0_quiver_consensus_4185976_4184468 or gnl_DSMZ_unitig_0_quiver_consensus_4565180_4563594 or gnl_DSMZ_unitig_0_quiver_consensus_5260070_5258406 or gnl_DSMZ_unitig_0_quiver_consensus_5873916_5872237 or gnl_DSMZ_unitig_0_quiver_consensus_835956_836534

5. acetyl-CoA:[acyl-carrier-protein] S-acetyltransferase, EC 2.3.1.38
   Acetyl-CoA + ACP <=> CoA + Acetyl-ACP  (cytosol)
   Genes: (gnl_DSMZ_unitig_0_quiver_consensus_2932272_2935331 or gnl_DSMZ_unitig_0_quiver_consensus_3419041_3422097 or gnl_DSMZ_unitig_0_quiver_consensus_4711756_4708244 or gnl_DSMZ_unitig_0_quiver_consensus_4716292_4713167 or gnl_DSMZ_unitig_0_quiver_consensus_4720954_4717688 or gnl_DSMZ_unitig_0_quiver_consensus_4730790_4727614 or gnl_DSMZ_unitig_0_quiver_consensus_4822891_4819673) and (gnl_DSMZ_unitig_0_quiver_consensus_3383549_3393055 or gnl_DSMZ_unitig_0_quiver_consensus_3386798_3393154 or gnl_DSMZ_unitig_0_quiver_consensus_3388073_3397105 or gnl_DSMZ_unitig_0_quiver_consensus_3393302_3400600 or gnl_DSMZ_unitig_0_quiver_consensus_3403093_3409359 or gnl_DSMZ_unitig_0_quiver_consensus_3409498_3415758 or gnl_DSMZ_unitig_0_quiver_consensus_3410824_3419649 or gnl_DSMZ_unitig_0_quiver_consensus_3422829_3429188 or gnl_DSMZ_unitig_0_quiver_consensus_3429357_3436112 or gnl_DSMZ_unitig_0_quiver_consensus_4727494_4717817 or gnl_DSMZ_unitig_0_quiver_consensus_4738548_4730836 or gnl_DSMZ_unitig_0_quiver_consensus_4830643_4822946)

6. Acyl-[acyl-carrier-protein]:malonyl-[acyl-carrier-protein] C-acyltransferase (decarboxylating), EC 2.3.1.86
   H+ + Malonyl-acyl-carrierprotein- + Acetyl-ACP => CO2 + Acetoacetyl-ACP + ACP  (cytosol)
   Genes: gnl_DSMZ_unitig_0_quiver_consensus_1908170_1906956 or gnl_DSMZ_unitig_0_quiver_consensus_1968596_1969837 or gnl_DSMZ_unitig_0_quiver_consensus_2598392_2596794 or gnl_DSMZ_unitig_0_quiver_consensus_3470051_3471631 or gnl_DSMZ_unitig_0_quiver_consensus_3985814_3987070 or gnl_DSMZ_unitig_0_quiver_consensus_4185976_4184468 or gnl_DSMZ_unitig_0_quiver_consensus_4565180_4563594 or gnl_DSMZ_unitig_0_quiver_consensus_5260070_5258406 or gnl_DSMZ_unitig_0_quiver_consensus_545906_544686 or gnl_DSMZ_unitig_0_quiver_consensus_5873916_5872237 or gnl_DSMZ_unitig_0_quiver_consensus_835956_836534

7. (3R)-3-Hydroxybutanoyl-[acyl-carrier protein]:NADP+ oxidoreductase, EC 2.3.1.86
   NADP + (R)-3-Hydroxybutanoyl-[acyl-carrier protein] <=> H+ + NADPH + Acetoacetyl-ACP  (cytosol)
   Genes: gnl_DSMZ_unitig_0_quiver_consensus_1967312_1968049 or gnl_DSMZ_unitig_0_quiver_consensus_2598392_2596794 or gnl_DSMZ_unitig_0_quiver_consensus_3470051_3471631 or gnl_DSMZ_unitig_0_quiver_consensus_4185976_4184468 or gnl_DSMZ_unitig_0_quiver_consensus_4565180_4563594 or gnl_DSMZ_unitig_0_quiver_consensus_5260070_5258406 or gnl_DSMZ_unitig_0_quiver_consensus_5873916_5872237 or gnl_DSMZ_unitig_0_quiver_consensus_835956_836534

8. Malonyl-CoA:[acyl-carrier-protein] S-malonyltransferase, EC 2.3.1.86
   Malonyl-CoA + ACP => CoA + Malonyl-acyl-carrierprotein-  (cytosol)
   Genes: gnl_DSMZ_unitig_0_quiver_consensus_2598392_2596794 or gnl_DSMZ_unitig_0_quiver_consensus_3470051_3471631 or gnl_DSMZ_unitig_0_quiver_consensus_4185976_4184468 or gnl_DSMZ_unitig_0_quiver_consensus_4565180_4563594 or gnl_DSMZ_unitig_0_quiver_consensus_5260070_5258406 or gnl_DSMZ_unitig_0_quiver_consensus_5481612_5480776 or gnl_DSMZ_unitig_0_quiver_consensus_5873916_5872237 or gnl_DSMZ_unitig_0_quiver_consensus_835956_836534

9. Octanoyl-[acyl-carrier protein]:malonyl-[acyl-carrier-protein] C-acyltransferase (decarboxylating), EC 2.3.1.86
   H+ + Octanoyl-ACP + Malonyl-acyl-carrierprotein- => CO2 + 3-oxodecanoyl-acp + ACP  (cytosol)
   Genes: gnl_DSMZ_unitig_0_quiver_consensus_1908170_1906956 or gnl_DSMZ_unitig_0_quiver_consensus_1968596_1969837 or gnl_DSMZ_unitig_0_quiver_consensus_2598392_2596794 or gnl_DSMZ_unitig_0_quiver_consensus_3470051_3471631 or gnl_DSMZ_unitig_0_quiver_consensus_3985814_3987070 or gnl_DSMZ_unitig_0_quiver_consensus_4185976_4184468 or gnl_DSMZ_unitig_0_quiver_consensus_4565180_4563594 or gnl_DSMZ_unitig_0_quiver_consensus_5260070_5258406 or gnl_DSMZ_unitig_0_quiver_consensus_545906_544686 or gnl_DSMZ_unitig_0_quiver_consensus_5873916_5872237 or gnl_DSMZ_unitig_0_quiver_consensus_835956_836534

10. (3R)-3-Hydroxydecanoyl-[acyl-carrier-protein]:NADP+ oxidoreductase, EC 2.3.1.86
   H+ + NADPH + 3-oxodecanoyl-acp => NADP + (R)-3-Hydroxydecanoyl-[acyl-carrier protein]  (cytosol)
   Genes: gnl_DSMZ_unitig_0_quiver_consensus_1967312_1968049 or gnl_DSMZ_unitig_0_quiver_consensus_2598392_2596794 or gnl_DSMZ_unitig_0_quiver_consensus_3470051_3471631 or gnl_DSMZ_unitig_0_quiver_consensus_4185976_4184468 or gnl_DSMZ_unitig_0_quiver_consensus_4565180_4563594 or gnl_DSMZ_unitig_0_quiver_consensus_5260070_5258406 or gnl_DSMZ_unitig_0_quiver_consensus_5873916_5872237 or gnl_DSMZ_unitig_0_quiver_consensus_835956_836534

11. (3R)-3-Hydroxybutanoyl-[acyl-carrier-protein] hydro-lyase, EC 2.3.1.86
   (R)-3-Hydroxydecanoyl-[acyl-carrier protein] <=> H2O + (2E)-Decenoyl-[acp]  (cytosol)
   Genes: gnl_DSMZ_unitig_0_quiver_consensus_1337740_1338132 or gnl_DSMZ_unitig_0_quiver_consensus_1908697_1908185 or gnl_DSMZ_unitig_0_quiver_consensus_2598392_2596794 or gnl_DSMZ_unitig_0_quiver_consensus_3470051_3471631 or gnl_DSMZ_unitig_0_quiver_consensus_4185976_4184468 or gnl_DSMZ_unitig_0_quiver_consensus_4565180_4563594 or gnl_DSMZ_unitig_0_quiver_consensus_5260070_5258406 or gnl_DSMZ_unitig_0_quiver_consensus_5873916_5872237 or gnl_DSMZ_unitig_0_quiver_consensus_835956_836534

12. Decanoyl-[acyl-carrier protein]:malonyl-CoA C-acyltransferase(decarboxylating, oxoacyl- and enoyl-reducing), EC 2.3.1.86
   H+ + NADH + (2E)-Decenoyl-[acp] => NAD + Decanoyl-ACP  (cytosol)
   Genes: gnl_DSMZ_unitig_0_quiver_consensus_2598392_2596794 or gnl_DSMZ_unitig_0_quiver_consensus_2883828_2885018 or gnl_DSMZ_unitig_0_quiver_consensus_3470051_3471631 or gnl_DSMZ_unitig_0_quiver_consensus_4185976_4184468 or gnl_DSMZ_unitig_0_quiver_consensus_4565180_4563594 or gnl_DSMZ_unitig_0_quiver_consensus_5260070_5258406 or gnl_DSMZ_unitig_0_quiver_consensus_5873916_5872237 or gnl_DSMZ_unitig_0_quiver_consensus_835956_836534

13. Decanoyl-[acyl-carrier protein]:malonyl-[acyl-carrier-protein] C-acyltransferase (decarboxylating), EC 2.3.1.86
   H+ + Decanoyl-ACP + Malonyl-acyl-carrierprotein- => CO2 + 3-oxododecanoyl-acp + ACP  (cytosol)
   Genes: gnl_DSMZ_unitig_0_quiver_consensus_1908170_1906956 or gnl_DSMZ_unitig_0_quiver_consensus_1968596_1969837 or gnl_DSMZ_unitig_0_quiver_consensus_2598392_2596794 or gnl_DSMZ_unitig_0_quiver_consensus_3470051_3471631 or gnl_DSMZ_unitig_0_quiver_consensus_3985814_3987070 or gnl_DSMZ_unitig_0_quiver_consensus_4185976_4184468 or gnl_DSMZ_unitig_0_quiver_consensus_4565180_4563594 or gnl_DSMZ_unitig_0_quiver_consensus_5260070_5258406 or gnl_DSMZ_unitig_0_quiver_consensus_545906_544686 or gnl_DSMZ_unitig_0_quiver_consensus_5873916_5872237 or gnl_DSMZ_unitig_0_quiver_consensus_835956_836534

14. (3R)-3-Hydroxydodecanoyl-[acyl-carrier-protein]:NADP+ oxidoreductase, EC 2.3.1.86
   NADP + D-3-Hydroxydodecanoyl-[acp] <=> H+ + NADPH + 3-oxododecanoyl-acp  (cytosol)
   Genes: gnl_DSMZ_unitig_0_quiver_consensus_1967312_1968049 or gnl_DSMZ_unitig_0_quiver_consensus_2598392_2596794 or gnl_DSMZ_unitig_0_quiver_consensus_3470051_3471631 or gnl_DSMZ_unitig_0_quiver_consensus_4185976_4184468 or gnl_DSMZ_unitig_0_quiver_consensus_4565180_4563594 or gnl_DSMZ_unitig_0_quiver_consensus_5260070_5258406 or gnl_DSMZ_unitig_0_quiver_consensus_5873916_5872237 or gnl_DSMZ_unitig_0_quiver_consensus_835956_836534

15. Tetradecanoyl-[acyl-carrier protein]:malonyl-[acyl-carrier-protein] C-acyltransferase (decarboxylating), EC 2.3.1.86
   H+ + Myristoyl-ACP + Malonyl-acyl-carrierprotein- => CO2 + 3-oxohexadecanoyl-acp + ACP  (cytosol)
   Genes: gnl_DSMZ_unitig_0_quiver_consensus_1908170_1906956 or gnl_DSMZ_unitig_0_quiver_consensus_1968596_1969837 or gnl_DSMZ_unitig_0_quiver_consensus_2598392_2596794 or gnl_DSMZ_unitig_0_quiver_consensus_3470051_3471631 or gnl_DSMZ_unitig_0_quiver_consensus_3985814_3987070 or gnl_DSMZ_unitig_0_quiver_consensus_4185976_4184468 or gnl_DSMZ_unitig_0_quiver_consensus_4565180_4563594 or gnl_DSMZ_unitig_0_quiver_consensus_5260070_5258406 or gnl_DSMZ_unitig_0_quiver_consensus_545906_544686 or gnl_DSMZ_unitig_0_quiver_consensus_5873916_5872237 or gnl_DSMZ_unitig_0_quiver_consensus_835956_836534

16. (3R)-3-Hydroxypalmitoyl-[acyl-carrier-protein]:NADP+ oxidoreductase, EC 2.3.1.86
   NADP + R-3-hydroxypalmitoyl-acyl-carrierprotein- <=> H+ + NADPH + 3-oxohexadecanoyl-acp  (cytosol)
   Genes: gnl_DSMZ_unitig_0_quiver_consensus_1967312_1968049 or gnl_DSMZ_unitig_0_quiver_consensus_2598392_2596794 or gnl_DSMZ_unitig_0_quiver_consensus_3470051_3471631 or gnl_DSMZ_unitig_0_quiver_consensus_4185976_4184468 or gnl_DSMZ_unitig_0_quiver_consensus_4565180_4563594 or gnl_DSMZ_unitig_0_quiver_consensus_5260070_5258406 or gnl_DSMZ_unitig_0_quiver_consensus_5873916_5872237 or gnl_DSMZ_unitig_0_quiver_consensus_835956_836534

17. dodecanoyl-[acyl-carrier-protein]:malonyl-[acyl-carrier-protein] C-acyltransferase (decarboxylating), EC 2.3.1.86
   H+ + Dodecanoyl-ACP + Malonyl-acyl-carrierprotein- => CO2 + 3-oxotetradecanoyl-acp + ACP  (cytosol)
   Genes: gnl_DSMZ_unitig_0_quiver_consensus_1908170_1906956 or gnl_DSMZ_unitig_0_quiver_consensus_1968596_1969837 or gnl_DSMZ_unitig_0_quiver_consensus_2598392_2596794 or gnl_DSMZ_unitig_0_quiver_consensus_3470051_3471631 or gnl_DSMZ_unitig_0_quiver_consensus_3985814_3987070 or gnl_DSMZ_unitig_0_quiver_consensus_4185976_4184468 or gnl_DSMZ_unitig_0_quiver_consensus_4565180_4563594 or gnl_DSMZ_unitig_0_quiver_consensus_5260070_5258406 or gnl_DSMZ_unitig_0_quiver_consensus_545906_544686 or gnl_DSMZ_unitig_0_quiver_consensus_5873916_5872237 or gnl_DSMZ_unitig_0_quiver_consensus_835956_836534

18. (3R)-3-Hydroxytetradecanoyl-[acyl-carrier-protein]:NADP+ oxidoreductase, EC 2.3.1.86
   NADP + HMA <=> H+ + NADPH + 3-oxotetradecanoyl-acp  (cytosol)
   Genes: gnl_DSMZ_unitig_0_quiver_consensus_1967312_1968049 or gnl_DSMZ_unitig_0_quiver_consensus_2598392_2596794 or gnl_DSMZ_unitig_0_quiver_consensus_3470051_3471631 or gnl_DSMZ_unitig_0_quiver_consensus_4185976_4184468 or gnl_DSMZ_unitig_0_quiver_consensus_4565180_4563594 or gnl_DSMZ_unitig_0_quiver_consensus_5260070_5258406 or gnl_DSMZ_unitig_0_quiver_consensus_5873916_5872237 or gnl_DSMZ_unitig_0_quiver_consensus_835956_836534

19. hexanoyl-[acyl-carrier protein]:malonyl-[acyl-carrier-protein] C-acyltransferase (decarboxylating), EC 2.3.1.86
   H+ + Hexanoyl-ACP + Malonyl-acyl-carrierprotein- => CO2 + 3-oxooctanoyl-acp + ACP  (cytosol)
   Genes: gnl_DSMZ_unitig_0_quiver_consensus_1908170_1906956 or gnl_DSMZ_unitig_0_quiver_consensus_1968596_1969837 or gnl_DSMZ_unitig_0_quiver_consensus_2598392_2596794 or gnl_DSMZ_unitig_0_quiver_consensus_3470051_3471631 or gnl_DSMZ_unitig_0_quiver_consensus_3985814_3987070 or gnl_DSMZ_unitig_0_quiver_consensus_4185976_4184468 or gnl_DSMZ_unitig_0_quiver_consensus_4565180_4563594 or gnl_DSMZ_unitig_0_quiver_consensus_5260070_5258406 or gnl_DSMZ_unitig_0_quiver_consensus_545906_544686 or gnl_DSMZ_unitig_0_quiver_consensus_5873916_5872237 or gnl_DSMZ_unitig_0_quiver_consensus_835956_836534

20. (3R)-3-Hydroxyoctanoyl-[acyl-carrier-protein]:NADP+ oxidoreductase, EC 2.3.1.86
   NADP + (R)-3-Hydroxyoctanoyl-[acyl-carrier protein] <=> H+ + NADPH + 3-oxooctanoyl-acp  (cytosol)
   Genes: gnl_DSMZ_unitig_0_quiver_consensus_1967312_1968049 or gnl_DSMZ_unitig_0_quiver_consensus_2598392_2596794 or gnl_DSMZ_unitig_0_quiver_consensus_3470051_3471631 or gnl_DSMZ_unitig_0_quiver_consensus_4185976_4184468 or gnl_DSMZ_unitig_0_quiver_consensus_4565180_4563594 or gnl_DSMZ_unitig_0_quiver_consensus_5260070_5258406 or gnl_DSMZ_unitig_0_quiver_consensus_5873916_5872237 or gnl_DSMZ_unitig_0_quiver_consensus_835956_836534

21. Dodecanoyl-[acyl-carrier protein]:malonyl-CoA C-acyltransferase(decarboxylating, oxoacyl- and enoyl-reducing), EC 2.3.1.86
   H+ + NADH + (2E)-Dodecenoyl-[acp] => NAD + Dodecanoyl-ACP  (cytosol)
   Genes: gnl_DSMZ_unitig_0_quiver_consensus_2598392_2596794 or gnl_DSMZ_unitig_0_quiver_consensus_2883828_2885018 or gnl_DSMZ_unitig_0_quiver_consensus_3470051_3471631 or gnl_DSMZ_unitig_0_quiver_consensus_4185976_4184468 or gnl_DSMZ_unitig_0_quiver_consensus_4565180_4563594 or gnl_DSMZ_unitig_0_quiver_consensus_5260070_5258406 or gnl_DSMZ_unitig_0_quiver_consensus_5873916_5872237 or gnl_DSMZ_unitig_0_quiver_consensus_835956_836534

22. (3R)-3-Hydroxybutanoyl-[acyl-carrier-protein] hydro-lyase, EC 2.3.1.86
   D-3-Hydroxyhexanoyl-[acp] <=> H2O + (2E)-Hexenoyl-[acp]  (cytosol)
   Genes: gnl_DSMZ_unitig_0_quiver_consensus_1337740_1338132 or gnl_DSMZ_unitig_0_quiver_consensus_1908697_1908185 or gnl_DSMZ_unitig_0_quiver_consensus_2598392_2596794 or gnl_DSMZ_unitig_0_quiver_consensus_3470051_3471631 or gnl_DSMZ_unitig_0_quiver_consensus_4185976_4184468 or gnl_DSMZ_unitig_0_quiver_consensus_4565180_4563594 or gnl_DSMZ_unitig_0_quiver_consensus_5260070_5258406 or gnl_DSMZ_unitig_0_quiver_consensus_5873916_5872237 or gnl_DSMZ_unitig_0_quiver_consensus_835956_836534

23. Hexanoyl-[acyl-carrier protein]:malonyl-CoA C-acyltransferase(decarboxylating, oxoacyl- and enoyl-reducing), EC 2.3.1.86
   H+ + NADH + (2E)-Hexenoyl-[acp] => NAD + Hexanoyl-ACP  (cytosol)
   Genes: gnl_DSMZ_unitig_0_quiver_consensus_2598392_2596794 or gnl_DSMZ_unitig_0_quiver_consensus_2883828_2885018 or gnl_DSMZ_unitig_0_quiver_consensus_3470051_3471631 or gnl_DSMZ_unitig_0_quiver_consensus_4185976_4184468 or gnl_DSMZ_unitig_0_quiver_consensus_4565180_4563594 or gnl_DSMZ_unitig_0_quiver_consensus_5260070_5258406 or gnl_DSMZ_unitig_0_quiver_consensus_5873916_5872237 or gnl_DSMZ_unitig_0_quiver_consensus_835956_836534

24. (3R)-3-Hydroxypalmitoyl-[acyl-carrier-protein] hydro-lyase, EC 2.3.1.86
   R-3-hydroxypalmitoyl-acyl-carrierprotein- <=> H2O + (2E)-Hexadecenoyl-[acp]  (cytosol)
   Genes: gnl_DSMZ_unitig_0_quiver_consensus_1337740_1338132 or gnl_DSMZ_unitig_0_quiver_consensus_1908697_1908185 or gnl_DSMZ_unitig_0_quiver_consensus_2598392_2596794 or gnl_DSMZ_unitig_0_quiver_consensus_3470051_3471631 or gnl_DSMZ_unitig_0_quiver_consensus_4185976_4184468 or gnl_DSMZ_unitig_0_quiver_consensus_4565180_4563594 or gnl_DSMZ_unitig_0_quiver_consensus_5260070_5258406 or gnl_DSMZ_unitig_0_quiver_consensus_5873916_5872237 or gnl_DSMZ_unitig_0_quiver_consensus_835956_836534

25. Hexadecanoyl-[acyl-carrier protein]:malonyl-CoA C-acyltransferase(decarboxylating, oxoacyl- and enoyl-reducing), EC 2.3.1.86
   H+ + NADH + (2E)-Hexadecenoyl-[acp] => NAD + hexadecanoyl-acp  (cytosol)
   Genes: gnl_DSMZ_unitig_0_quiver_consensus_2598392_2596794 or gnl_DSMZ_unitig_0_quiver_consensus_2883828_2885018 or gnl_DSMZ_unitig_0_quiver_consensus_3470051_3471631 or gnl_DSMZ_unitig_0_quiver_consensus_4185976_4184468 or gnl_DSMZ_unitig_0_quiver_consensus_4565180_4563594 or gnl_DSMZ_unitig_0_quiver_consensus_5260070_5258406 or gnl_DSMZ_unitig_0_quiver_consensus_5873916_5872237 or gnl_DSMZ_unitig_0_quiver_consensus_835956_836534

26. (3R)-3-Hydroxybutanoyl-[acyl-carrier-protein] hydro-lyase, EC 2.3.1.86
   (R)-3-Hydroxyoctanoyl-[acyl-carrier protein] => H2O + (2E)-Octenoyl-[acp]  (cytosol)
   Genes: gnl_DSMZ_unitig_0_quiver_consensus_1337740_1338132 or gnl_DSMZ_unitig_0_quiver_consensus_1908697_1908185 or gnl_DSMZ_unitig_0_quiver_consensus_2598392_2596794 or gnl_DSMZ_unitig_0_quiver_consensus_3470051_3471631 or gnl_DSMZ_unitig_0_quiver_consensus_4185976_4184468 or gnl_DSMZ_unitig_0_quiver_consensus_4565180_4563594 or gnl_DSMZ_unitig_0_quiver_consensus_5260070_5258406 or gnl_DSMZ_unitig_0_quiver_consensus_5873916_5872237 or gnl_DSMZ_unitig_0_quiver_consensus_835956_836534

27. Octanoyl-[acyl-carrier protein]:malonyl-CoA C-acyltransferase(decarboxylating, oxoacyl- and enoyl-reducing), EC 2.3.1.86
   H+ + NADH + (2E)-Octenoyl-[acp] => NAD + Octanoyl-ACP  (cytosol)
   Genes: gnl_DSMZ_unitig_0_quiver_consensus_2598392_2596794 or gnl_DSMZ_unitig_0_quiver_consensus_2883828_2885018 or gnl_DSMZ_unitig_0_quiver_consensus_3470051_3471631 or gnl_DSMZ_unitig_0_quiver_consensus_4185976_4184468 or gnl_DSMZ_unitig_0_quiver_consensus_4565180_4563594 or gnl_DSMZ_unitig_0_quiver_consensus_5260070_5258406 or gnl_DSMZ_unitig_0_quiver_consensus_5873916_5872237 or gnl_DSMZ_unitig_0_quiver_consensus_835956_836534

28. (3R)-3-Hydroxypalmitoyl-[acyl-carrier-protein] hydro-lyase, EC 2.3.1.86
   HMA <=> H2O + (2E)-Tetradecenoyl-[acp]  (cytosol)
   Genes: gnl_DSMZ_unitig_0_quiver_consensus_1337740_1338132 or gnl_DSMZ_unitig_0_quiver_consensus_1908697_1908185 or gnl_DSMZ_unitig_0_quiver_consensus_2598392_2596794 or gnl_DSMZ_unitig_0_quiver_consensus_3470051_3471631 or gnl_DSMZ_unitig_0_quiver_consensus_4185976_4184468 or gnl_DSMZ_unitig_0_quiver_consensus_4565180_4563594 or gnl_DSMZ_unitig_0_quiver_consensus_5260070_5258406 or gnl_DSMZ_unitig_0_quiver_consensus_5873916_5872237 or gnl_DSMZ_unitig_0_quiver_consensus_835956_836534

29. Tetradecanoyl-[acyl-carrier protein]:malonyl-CoA C-acyltransferase(decarboxylating, oxoacyl- and enoyl-reducing), EC 2.3.1.86
   H+ + NADH + (2E)-Tetradecenoyl-[acp] => NAD + Myristoyl-ACP  (cytosol)
   Genes: gnl_DSMZ_unitig_0_quiver_consensus_2598392_2596794 or gnl_DSMZ_unitig_0_quiver_consensus_2883828_2885018 or gnl_DSMZ_unitig_0_quiver_consensus_3470051_3471631 or gnl_DSMZ_unitig_0_quiver_consensus_4185976_4184468 or gnl_DSMZ_unitig_0_quiver_consensus_4565180_4563594 or gnl_DSMZ_unitig_0_quiver_consensus_5260070_5258406 or gnl_DSMZ_unitig_0_quiver_consensus_5873916_5872237 or gnl_DSMZ_unitig_0_quiver_consensus_835956_836534

30. decanoyl-CoA hydrolase, EC 3.1.2.2
   H2O + Decanoyl-CoA => H+ + CoA + Decanoate  (cytosol)

31. lauroyl-CoA hydrolase, EC 3.1.2.2
   H2O + Lauroyl-CoA => H+ + CoA + ddca  (cytosol)

32. myristoyl-CoA hydrolase, EC 3.1.2.2
   H2O + Myristoyl-CoA => H+ + CoA + Myristic acid  (cytosol)

33. Stearoyl-CoA hydrolase, EC 3.1.2.2
   H2O + strcoa => H+ + CoA + ocdca  (cytosol)

34. Icosanoyl-CoA hydrolase, EC 3.1.2.2
   H2O + Icosanoyl-CoA => 2 H+ + CoA + Arachidic acid  (cytosol)

35. Oleoyl-CoA hydrolase, EC 3.1.2.2
   H2O + Oleoyl-CoA => H+ + CoA + Oleate  (cytosol)

36. Linoleoyl-CoA hydrolase, EC 3.1.2.2
   H2O + Linoleoyl-CoA => 2 H+ + CoA + Linoleate  (cytosol)

37. rxn11713, EC 3.1.2.2
   H2O + alpha-Linolenoyl-CoA => 2 H+ + CoA + Linolenate  (cytosol)

38. rxn11714, EC 3.1.2.2
   H2O + (5Z,8Z,11Z,14Z,17Z)-Icosapentaenoyl-CoA => 2 H+ + CoA + Eicosapentaenoic acid  (cytosol)

39. rxn11715, EC 3.1.2.2
   H2O + (4Z,7Z,10Z,13Z,16Z,19Z)-Docosahexaenoyl-CoA => 2 H+ + CoA + Docosahexaenoic acid  (cytosol)

40. rxn11716, EC 3.1.2.2
   H2O + gamma-Linolenoyl-CoA => 2 H+ + CoA + Gamolenic acid  (cytosol)

41. rxn11717, EC 3.1.2.2
   H2O + 8,11,14-Icosatrienoyl-CoA => 2 H+ + CoA + 8,11,14-Icosatrienoate  (cytosol)

42. rxn11718, EC 3.1.2.2
   H2O + Arachidonyl-CoA => 2 H+ + CoA + Arachidonate  (cytosol)